Path2Models BMID000000141243: Peptidoglycan biosynthesis
Organism: Pseudomonas aeruginosa (strain LESB58)
14 reactions and 22 genes.
The model assigns no subsystems; reactions are grouped by the KEGG pathway of their KEGG reaction, so a group may be only a fragment of its pathway. Arrows are two-way because the pipeline did not curate directions.

1. UDP-N-acetylmuramoyl-L-alanyl-D-glutamyl-meso-2,6-diaminoheptanedioate:D-alanyl-D-alanine ligase(ADP-forming) (MNXR5251_i), EC 6.3.2.10, 6.3.2.15
   H(+) + UDP-N-acetylmuramoyl-L-alanyl-D-glutamyl-6-carboxy-L-lysyl-D-alanyl-D-alanine + ADP + phosphate ⇌ UDP-N-acetylmuramoyl-L-alanyl-D-gamma-glutamyl-meso-2,6-diaminoheptanedioate(4-) + ATP + D-alanyl-D-alanine  (intracellular)
   Genes: PLES_47951 or MetaCyc_GHJW_4860_MONOMER

2. D-alanine:D-alanine ligase (ADP-forming) (MNXR614_i), EC 6.3.2.4
   H(+) + D-alanyl-D-alanine + ADP + phosphate ⇌ 2 D-alanine zwitterion + ATP  (intracellular)
   Genes: PLES_07261 or PLES_47891 or MetaCyc_GHJW_740_MONOMER or MetaCyc_GHJW_4854_MONOMER

3. UDP-N-acetylmuramoyl-L-alanyl-D-glutamyl-L-lysine:alanyl-D-alanine ligase (ADP-forming) (MNXR56012_i), EC 6.3.2.10
   H(+) + ADP + UDP-N-acetyl-alpha-D-muramoyl-L-alanyl-gamma-D-glutamyl-L-lysyl-D-alanyl-D-alanine + phosphate ⇌ ATP + D-alanyl-D-alanine + UDP-N-acetylmuramoyl-L-alanyl-D-gamma-glutamyl-L-lysine(3-)  (intracellular)
   Genes: PLES_47951

4. UDP-N-acetylmuramoyl-L-alanyl-D-glutamate:(L)-meso-2,6-diaminoheptanedioate gamma-ligase (ADP-forming) (MNXR5186_i), EC 6.3.2.13
   H(+) + UDP-N-acetylmuramoyl-L-alanyl-D-gamma-glutamyl-meso-2,6-diaminoheptanedioate(4-) + ADP + phosphate ⇌ ATP + meso-2,6-diaminopimelic acid dizwitterion + UDP-N-acetylmuramoyl-L-alanyl-D-glutamate(4-)  (intracellular)
   Genes: PLES_47961 or MetaCyc_GHJW_4861_MONOMER

5. UDP-N-acetylmuramoyl-L-alanine:D-glutamate ligase(ADP-forming) (MNXR5205_i), EC 6.3.2.9
   H(+) + ADP + phosphate + UDP-N-acetylmuramoyl-L-alanyl-D-glutamate(4-) ⇌ UDP-N-acetylmuramoyl-L-alaninate(3-) + ATP + D-glutamate  (intracellular)
   Genes: PLES_47931 or MetaCyc_GHJW_4858_MONOMER

6. UDP-N-acetylmuramate:L-alanine ligase (ADP-forming) (MNXR55986_i), EC 6.3.2.8
   H(+) + UDP-N-acetylmuramoyl-L-alaninate(3-) + ADP + phosphate ⇌ ATP + L-alanine zwitterion + UDP-N-acetyl-alpha-D-muramate  (intracellular)
   Genes: PLES_47901 or MetaCyc_GHJW_4855_MONOMER

7. UDP-N-acetylmuramate:NADP+ oxidoreductase (MNXR56251_i), EC 1.1.1.158
   H(+) + NADH(2-) + UDP-N-acetyl-3-O-(1-carboxylatovinyl)-alpha-D-glucosamine ⇌ UDP-N-acetyl-alpha-D-muramate + NAD(+)  (intracellular)
   Genes: PLES_20851

8. UDP-N-acetylmuramate:NADP+ oxidoreductase (MNXR55988_i), EC 1.1.1.158
   H(+) + UDP-N-acetyl-3-O-(1-carboxylatovinyl)-alpha-D-glucosamine + NADPH ⇌ NADP(+) + UDP-N-acetyl-alpha-D-muramate  (intracellular)
   Genes: PLES_20851 or MetaCyc_GHJW_2116_MONOMER

9. undecaprenyl-diphosphate phosphohydrolase (MNXR56541_i), EC 3.6.1.27
   H2O + Undecaprenyl diphosphate ⇌ H(+) + ditrans,octacis-undecaprenyl phosphate + phosphate  (intracellular)
   Genes: PLES_33641 or MetaCyc_GHJW_3407_MONOMER

10. UDPMurAc(oyl-L-Ala-D-gamma-Glu-L-Lys-D-Ala-D-Ala):undecaprenyl-phosphate phospho-N-acetylmuramoyl-pentapeptide-transferase (MNXR59903_i), EC 2.7.8.13
   undecaprenyldiphosphonato-N-acetylmuramoyl-L-alanyl-D-gamma-glutamyl-L-lysyl-D-alanyl-D-alanine + UMP(2-) ⇌ UDP-N-acetyl-alpha-D-muramoyl-L-alanyl-gamma-D-glutamyl-L-lysyl-D-alanyl-D-alanine + ditrans,octacis-undecaprenyl phosphate  (intracellular)
   Genes: PLES_47941

11. UDP-N-acetylmuramoyl-L-alanyl-gamma-D-glutamyl-meso-2,6-diaminopimeloyl-D-alanyl-D-alanine:undecaprenyl-phosphate phospho-N-acetylmuramoyl-pentapeptide-transferase (MNXR36199_i), EC 2.7.8.13
   UDP-N-acetylmuramoyl-L-alanyl-D-glutamyl-6-carboxy-L-lysyl-D-alanyl-D-alanine + ditrans,octacis-undecaprenyl phosphate ⇌ N-acetylmuramoyl-L-alanyl-D-glutamyl-meso-2,6-diaminopimelyl-D-alanyl-D-alanine-diphosphoundecaprenol + UMP(2-)  (intracellular)
   Genes: PLES_47941 or MetaCyc_GHJW_4859_MONOMER

12. UDP-N-acetyl-D-glucosamine:undecaprenyl-diphospho-N-acetylmuramoyl-L-alanyl-gamma-D-glutamyl-meso-2,6-diaminopimeloyl-D-alanyl-D-alanine 4-beta-N-acetylglucosaminlytransferase (MNXR55985_i), EC 2.4.1.227
   H(+) + N-acetylmuramoyl-L-alanyl-D-glutamyl-meso-2,6-diaminopimelyl-D-alanyl-D-alanine-diphosphoundecaprenyl-N-acetylglucosamine + UDP ⇌ N-acetylmuramoyl-L-alanyl-D-glutamyl-meso-2,6-diaminopimelyl-D-alanyl-D-alanine-diphosphoundecaprenol + UDP-N-acetyl-alpha-D-glucosamine(2-)  (intracellular)
   Genes: PLES_47911 or MetaCyc_GHJW_4856_MONOMER

13. Phosphoenolpyruvate:UDP-N-acetyl-D-glucosamine 1-carboxyvinyl-transferase (MNXR55980_i), EC 2.5.1.7
   UDP-N-acetyl-alpha-D-glucosamine(2-) + phosphoenolpyruvate ⇌ UDP-N-acetyl-3-O-(1-carboxylatovinyl)-alpha-D-glucosamine + phosphate  (intracellular)
   Genes: PLES_48291 or MetaCyc_GHJW_4895_MONOMER

14. UDP-N-acetyl-D-glucosamine:N-acetyl-alpha-D-muramyl(oyl-L-Ala-gamma-D-Glu-L-Lys-D-Ala-D-Ala)-diphosphoundecaprenol 4-beta-N-acetylglucosaminlytransferase (MNXR55984_i), EC 2.4.1.227
   H(+) + undecaprenyldiphosphonato-N-acetyl-(N-acetylglucosaminyl)muramoyl-L-alanyl-gamma-D-glutamyl-L-lysyl-D-alanyl-D-alanine + UDP ⇌ undecaprenyldiphosphonato-N-acetylmuramoyl-L-alanyl-D-gamma-glutamyl-L-lysyl-D-alanyl-D-alanine + UDP-N-acetyl-alpha-D-glucosamine(2-)  (intracellular)
   Genes: PLES_47911 or MetaCyc_GHJW_4856_MONOMER

Genes: PLES_47951, MetaCyc_GHJW_4860_MONOMER, PLES_47961, MetaCyc_GHJW_4861_MONOMER, PLES_47901, MetaCyc_GHJW_4855_MONOMER, PLES_47931, MetaCyc_GHJW_4858_MONOMER, PLES_07261, PLES_47891, MetaCyc_GHJW_740_MONOMER, MetaCyc_GHJW_4854_MONOMER, PLES_48291, MetaCyc_GHJW_4895_MONOMER, PLES_20851, MetaCyc_GHJW_2116_MONOMER, PLES_33641, MetaCyc_GHJW_3407_MONOMER, PLES_47911, MetaCyc_GHJW_4856_MONOMER, PLES_47941, MetaCyc_GHJW_4859_MONOMER